Pathway: beta-Lactam resistance - Klebsiella sp. M5al
KEGG pathway klm01501
Organism: Klebsiella sp. M5al (Prokaryotes > Bacteria > Enterobacteria > Klebsiella)
Derived from the reference map by orthology, which does not show that the pathway is active here.
Only part of this genome's gene assignments is listed here.
Class: Human Diseases > Drug resistance: antimicrobial

Interactions and regulation (reference wiring, genes placed by orthology):
beta-Lactam antibiotics inhibits BWI76_26125 [mrcA], BWI76_08035 [mrdA]/BWI76_13995 [mrdA], BWI76_04730 [ftsI]/BWI76_17925 [ftsI] and BWI76_06775 [acrB]/BWI76_07505 [acrB]/BWI76_27695 [acrB].
beta-Lactam antibiotics indirectly activates oppB/oppD/BWI76_12510 [oppA].
oppB/oppD/BWI76_12510 [oppA] indirectly activates BWI76_11165 [nagZ].

Genes:
BWI76_11165: beta-N-acetylhexosaminidase [K01207; EC 3.2.1.52]
BWI76_04730: peptidoglycan glycosyltransferase FtsI [K03587; EC 3.4.16.4]
BWI76_17925: peptidoglycan synthase [K03587; EC 3.4.16.4]
BWI76_26125: carboxypeptidase/penicillin-binding protein 1A [K05366; EC 2.4.99.28, 3.4.16.4]
BWI76_08035: penicillin-binding protein 2 [K05515; EC 3.4.16.4]
BWI76_13995: penicillin-binding protein 2 [K05515; EC 3.4.16.4]
BWI76_12510: oligopeptide ABC transporter substrate-binding protein OppA [K15580]
oppB (BWI76_17235): oligopeptide transport system permease protein [K15581]
oppD (BWI76_17225): oligopeptide transport system ATP-binding protein [K15583]
BWI76_06775: multidrug efflux RND transporter permease subunit [K18138]
BWI76_07505: hydrophobe/amphiphile efflux-1 family RND transporter [K18138]
BWI76_27695: multidrug efflux RND transporter permease subunit [K18138]
